One subsystem of 1287066.3 (emmamglass/PATHGENN), a genome-scale metabolic model of Enterococcus faecalis DENG1: 7 reactions and 5 genes.
The model file names no subsystems; reactions are grouped by the subsystem or pathway that their identifiers have in BiGG, VMH, KEGG or MetaCyc, so a group may be only a fragment of its pathway.
The model names genes by KEGG entries, such as llm:llmg_2331. These are probably homologs, not this organism's own genes.

1. Glutathione Reductase (Nadph), EC 1.6.4.2, 1.8.1.7
   Oxidized glutathione + NADPH + H+ <-> NADP + 2 GSH  (cytosol)
   Genes: llm:llmg_2331 or efa:EF3270

2. Glutathione:L-Amino-Acid 5-Glutamyltransferase, EC 2.3.2.2
   GSH + L-Amino acid <-> (5-L-Glutamyl)-L-amino acid + Cys-Gly  (cytosol)
   Genes: hpaz:K756_11830

3. L-cysteinylglycine dipeptidase, EC 3.4.11.1, 3.4.11.2, 3.4.11.23
   Cys-Gly + H2O <-> Glycine + L-Cysteine  (cytosol)
   Genes: tav:G4V39_07670

4. Cytosol Aminopeptidase, EC 3.4.11.1, 3.4.11.2, 3.4.11.23
   R-S-Cysteinylglycine + H2O <-> R-S-Alanine + Glycine  (cytosol)
   Genes: tav:G4V39_07670

5. Gamma-Glutamylcysteine Synthetase, EC 6.3.2.2
   ATP + L-Glutamate + L-Cysteine -> gamma-Glutamylcysteine + ADP + Phosphate + H+  (cytosol)
   Genes: efi:OG1RF_12357

6. Glutathione Gamma-Glutamylaminopeptidase, EC 2.3.2.2, 3.4.19.13
   H2O + GSH <-> L-Glutamate + Cys-Gly  (cytosol)
   Genes: hpaz:K756_11830

7. (5-Glutamyl)-peptide:amino-acid 5-glutamyltransferase, EC 2.3.2.2
   R-S-Glutathione + H2O <-> R-S-Cysteinylglycine + L-Glutamate  (cytosol)
   Genes: hpaz:K756_11830

Subsystem: Glutathione metabolism